887899.3 (emmamglass/ProbioticsAndWomensHealth): Purine metabolism
Organism: Mobiluncus holmesii ATCC 35242
68 reactions and 77 genes.
The model file names no subsystems; reactions are grouped by the subsystem or pathway that their identifiers have in BiGG, VMH, KEGG or MetaCyc, so a group may be only a fragment of its pathway.
Identifiers like sks:FCN78_03175 are KEGG genes, often of other species, which seem to stand in for this genome's matching genes.

reaction | equation | compartment | EC | gene rule | PMID
rxn15018_c: Amp Phosphoribohydrolase | H2O + AMP <=> alpha-D-Ribose 5-phosphate + Adenine | cytosol | 3.2.2.4 | sks:FCN78_03175 | -
rxn38024_c: ADENPRIBOSYLTRAN-RXN | PRPP + Adenine => PPi + AMP + H+ | cytosol | 2.4.2.7, 2.4.2.8 | mcu:HMPREF0573_11741 or syf:Synpcc7942_2454 or mcu:HMPREF0573_10369 | -
rxn30429_c: 2'-Deoxyguanosine 5'-diphosphate:oxidized-thioredoxin | GDP + trdrd <=> H2O + dGDP + trdox | cytosol | 1.17.4.1 | jpo:G7058_09485 or mcu:HMPREF0573_10609 or mcu:HMPREF0573_10607 | -
rxn32939_c: Dgmp Phosphotransferase | dGMP + ATP + H+ <=> dGDP + ADP | cytosol | 2.7.4.12, 2.7.4.8 | mcu:HMPREF0573_11710 or pvn:A7sIIA15_03470 | -
rxn33383_c: Dgdp Phosphotransferase | ATP + dGDP <=> dGTP + ADP | cytosol | 2.7.4.6 | mcu:HMPREF0573_10182 | -
rxn32974_c: 2'-Deoxyguanosine 5'-triphosphate diphosphohydrolase | H2O + dGTP => PPi + 2 H+ + dGMP | cytosol | 3.6.1.-, 3.6.1.19 | gct:GC56T3_0826 or mcu:HMPREF0573_10088 | -
rxn32378_c: 2'-Deoxyguanosine 5'-monophosphate phosphohydrolase | H2O + dGMP => Deoxyguanosine + Phosphate | cytosol | 3.1.3.5 | panc:E2636_11675 or bih:BIP78_1623 or orn:DV701_13075 or serj:SGUI_1724 or hea:HL652_15970 or hea:HL652_15975 | -
rxn01352_c: dGTP triphosphohydrolase | H2O + dGTP <=> Triphosphate + Deoxyguanosine + H+ | cytosol | 3.1.5.1 | mcu:HMPREF0573_10232 | -
rxn35430_c: dATP:pyruvate O2-phosphotransferase | Phosphoenolpyruvate + H+ + dGDP <=> Pyruvate + dGTP | cytosol | 2.7.1.40 | mcu:HMPREF0573_10628 | -
rxn35442_c: GTP:pyruvate 2-O-phosphotransferase | GDP + Phosphoenolpyruvate + H+ <=> Pyruvate + GTP | cytosol | 2.7.1.40 | mcu:HMPREF0573_10628 | -
rxn35439_c: dATP:pyruvate 2-O-phosphotransferase | Phosphoenolpyruvate + H+ + dADP <=> Pyruvate + dATP | cytosol | 2.7.1.40 | mcu:HMPREF0573_10628 | -
rxn31847_c: Dadp Phosphotransferase | ATP + dADP <=> dATP + ADP | cytosol | 2.7.4.6 | mcu:HMPREF0573_10182 | -
rxn30428_c: 2'-Deoxyadenosine 5'-diphosphate:oxidized-thioredoxin | ADP + trdrd <=> dADP + H2O + trdox | cytosol | 1.17.4.1 | jpo:G7058_09485 or mcu:HMPREF0573_10609 or mcu:HMPREF0573_10607 | -
rxn32473_c: Atp:Damp Phosphotransferase | dAMP + ATP + H+ <=> ADP + dADP | cytosol | 2.7.4.11, 2.7.4.3 | mcu:HMPREF0573_10317 | -
rxn35429_c: Adenylate Cyclase, Nucleus | ATP => PPi + H+ + cAMP | cytosol | 4.6.1.1 | apre:CNX65_33680 or oxy:HCG48_15465 or cfus:CYFUS_005376 or pht:BLM14_18440 or moc:BB934_28650 or bof:FQV39_14950 or fri:FraEuI1c_6737 or same:SAMCFNEI73_pA0217 or mic:Mic7113_1153 or rhz:RHPLAN_22740 or mmes:MMSR116_21660 or aba:Acid345_2395 or lbo:LBWT_16550 or arp:NIES39_E02730 or cap:CLDAP_05270 | -
rxn35432_c: Adenosine 3',5'-Phosphate 5'-Nucleotidohydrolase, Nucleus | cAMP + H2O => AMP + H+ | cytosol | 3.1.4.17, 3.1.4.53 | ccoh:SAMEA4530647_0482 or rfs:C1I64_15250 | -
rxn35443_c: Guanylate Cyclase, Nucleus | GTP => cGMP + PPi + H+ | cytosol | 4.6.1.1, 4.6.1.2 | apre:CNX65_33680 or oxy:HCG48_15465 or cfus:CYFUS_005376 or pht:BLM14_18440 or moc:BB934_28650 or bof:FQV39_14950 or fri:FraEuI1c_6737 or same:SAMCFNEI73_pA0217 or mic:Mic7113_1153 or rhz:RHPLAN_22740 or mmes:MMSR116_21660 or aba:Acid345_2395 or lbo:LBWT_16550 or arp:NIES39_E02730 or cap:CLDAP_05270 | -
rxn27685_c: Adenylokinase | ATP + AMP + H+ <=> 2 ADP | cytosol | 2.7.4.3 | mcu:HMPREF0573_10317 | -
rxn33490_c: Sulfate Adenylyltransferase | APS + PPi => ATP + Sulfate | cytosol | 2.7.7.4 | rpe:RPE_1761 or azz:DEW08_13305 or brc:BCCGELA001_32535 or cth:Cthe_2537 or noa:BKM31_10935 or aar:Acear_2132 | -
rxn27688_c: Adenylylsulfate Kinase | ATP + APS <=> 3-phosphoadenylylsulfate + ADP + H+ | cytosol | 2.7.1.25 | rpe:RPE_1761 or azz:DEW08_13305 or brc:BCCGELA001_32535 or cth:Cthe_2537 or noa:BKM31_10935 or aar:Acear_2132 | -
rxn02020_c: P1,P4-Bis(5'-nucleosyl)-tetraphosphate nucleotidohydrolase | XppppX + H2O => XTP + H+ + XMP | cytosol | 3.6.1.17 | tth:TT_C1859 or pyr:P186_0995 or rch:RUM_04020 | -
rxn27944_c: IMP dehydrogenase | IMP + H2O + NAD <=> XMP + NADH + H+ | cytosol | 1.1.1.205 | mcu:HMPREF0573_11530 or mcu:HMPREF0573_11534 or tpie:A7C91_05305 or mett:CIT01_09975 | -
rxn33762_c: Xanthosine 5'-Phosphate Phosphohydrolase | H2O + XMP => Xanthosine + Phosphate | cytosol | 3.1.3.5 | panc:E2636_11675 or bih:BIP78_1623 or orn:DV701_13075 or serj:SGUI_1724 or hea:HL652_15970 or hea:HL652_15975 | -
rxn27919_c: Gmp Synthetase | ATP + NH3 + XMP => PPi + AMP + 3 H+ + GMP | cytosol | 6.3.4.1, 6.3.5.2 | mcu:HMPREF0573_10214 | -
rxn32176_c: Guanylate Kinase | GMP + ATP + H+ <=> ADP + GDP | cytosol | 2.7.4.8 | mcu:HMPREF0573_11710 or pvn:A7sIIA15_03470 | -
rxn30908_c: 5'-AMP nucleotidase | H2O + GMP <=> Guanosine + Phosphate | cytosol | 3.1.3.5 | panc:E2636_11675 or bih:BIP78_1623 or orn:DV701_13075 or serj:SGUI_1724 or hea:HL652_15970 or hea:HL652_15975 | -
rxn38134_c: GMP synthase | H2O + ATP + L-Glutamine + XMP => PPi + AMP + L-Glutamate + 3 H+ + GMP | cytosol | 6.3.5.2 | mcu:HMPREF0573_10214 | -
rxn01962_c: XTP pyrophosphohydrolase | XTP + H2O => PPi + 2 H+ + XMP | cytosol | 3.6.1.-, 3.6.1.19, 3.6.1.66 | gct:GC56T3_0826 or mcu:HMPREF0573_10088 | -
rxn32324_c: Bis(5'-Nucleosyl)-Tetraphosphatase (Asymmetrical) | GppppG + H2O => GTP + H+ + GMP | cytosol | 3.6.1.17 | tth:TT_C1859 or pyr:P186_0995 or rch:RUM_04020 | -
rxn28560_c: Adp-Ribose Pyrophosphatase | ADPribose + H2O => AMP + 2 H+ + ribose-5-phosphate | cytosol | 3.6.1.-, 3.6.1.13, 3.6.1.21 | dku:Desku_1218 or rpln:B1209_00405 | -
rxn33573_c: ATP:IDP phosphotransferase | ATP + IDP <=> ADP + ITP | cytosol | 2.7.4.6 | mcu:HMPREF0573_10182 | -
rxn32148_c: Inosine 5'-triphosphate pyrophosphohydrolase | H2O + ITP => PPi + 2 H+ + IMP | cytosol | 3.6.1.-, 3.6.1.19, 3.6.1.8 | gct:GC56T3_0826 or mcu:HMPREF0573_10088 | -
rxn30907_c: 5'-AMP nucleotidase | H2O + IMP <=> Phosphate + Inosine | cytosol | 3.1.3.5, 3.1.3.99 | panc:E2636_11675 or bih:BIP78_1623 or orn:DV701_13075 or serj:SGUI_1724 or hea:HL652_15970 or hea:HL652_15975 | -
rxn31942_c: Adenosine Deaminase | Adenosine + H2O + H+ <=> Inosine + NH3 | cytosol | 3.5.4.4 | mcu:HMPREF0573_11010 | -
rxn27686_c: ADENYLOSUCCINATE-SYNTHASE-RXN | GTP + L-Aspartate + IMP => Phosphate + GDP + 2 H+ + Adenylosuccinate | cytosol | 6.3.4.4 | mcu:HMPREF0573_10800 | -
rxn27708_c: 6-N-(1,2-dicarboxyethyl)AMP AMP-lyase | Adenylosuccinate <=> AMP + Fumarate | cytosol | 4.3.2.2 | mcu:HMPREF0573_10735 | -
rxn35698_c: 6-N-(1,2-Dicarboxyethyl)Amp Amp-Lyase | SAICAR <=> Fumarate + AICAR | cytosol | 4.3.2.2 | mcu:HMPREF0573_10735 | -
rxn27692_c: 10-Formyltetrahydrofolate:5'-phosphoribosyl-5-amino-4- | 10-Formyltetrahydrofolate + AICAR <=> FAICAR + Tetrahydrofolate | cytosol | 2.1.2.3 | mcu:HMPREF0573_10110 | -
rxn32750_c: Phosphoribosylglycinamide Formyltransferase | 10-Formyltetrahydrofolate + GAR <=> H+ + Tetrahydrofolate + N-Formyl-GAR | cytosol | 2.1.2.2 | mcu:HMPREF0573_10111 or mcu:HMPREF0573_11304 | -
rxn32174_c: Phosphoribosylformylglycinamidine Synthase | N-Formyl-GAR + H2O + ATP + L-Glutamine => 5'-Phosphoribosylformylglycinamidine + ADP + Phosphate + L-Glutamate + H+ | cytosol | 6.3.5.3 | opr:Ocepr_0685 | -
rxn32851_c: Phosphoribosylformylglycinamidine Cyclo-Ligase | ATP + 5'-Phosphoribosylformylglycinamidine <=> AIR + ADP + Phosphate + H+ | cytosol | 6.3.3.1 | mcu:HMPREF0573_10917 | -
rxn05114_c: 5-Amino-1-(5-Phospho-D-Ribosyl)Imidazole:Carbon-Dioxide Ligase (Adp-Forming) | ATP + H2CO3 + AIR => 5-phosphoribosyl-5-carboxyaminoimidazole + ADP + Phosphate + 2 H+ | cytosol | 6.3.4.18 | mcu:HMPREF0573_11036 | -
rxn30710_c: IMP 1,2-hydrolase (decyclizing) | FAICAR => H2O + IMP | cytosol | 2.1.2.3, 3.5.4.10 | mcu:HMPREF0573_10110 | -
rxn14393_c: ATP:ADP phosphatransferase | => | several | - | mcu:HMPREF0573_10182 | - Closed in the default model.
rxn33024_c: Gdp Phosphotransferase | ATP + GDP <=> ADP + GTP | cytosol | 2.7.4.6 | mcu:HMPREF0573_10182 | -
rxn02517_c: Atp:Didp Phosphotransferase | dIDP + ATP <=> dITP + ADP | cytosol | 2.7.4.6 | mcu:HMPREF0573_10182 | -
rxn02518_c: 2'-Deoxyinosine-5'-triphosphate pyrophosphohydrolase | H2O + dITP => dIMP + PPi + 2 H+ | cytosol | 3.6.1.-, 3.6.1.19 | gct:GC56T3_0826 or mcu:HMPREF0573_10088 | -
rxn31973_c: 5'-Nucleotidase | H2O + AMP => Phosphate + Adenosine | cytosol | 3.1.3.5 | panc:E2636_11675 or bih:BIP78_1623 or orn:DV701_13075 or serj:SGUI_1724 or hea:HL652_15970 or hea:HL652_15975 | -
rxn33474_c: 2'-Deoxyadenosine 5'-monophosphate phosphohydrolase | H2O + dAMP => Phosphate + Deoxyadenosine | cytosol | 3.1.3.5 | panc:E2636_11675 or bih:BIP78_1623 or orn:DV701_13075 or serj:SGUI_1724 or hea:HL652_15970 or hea:HL652_15975 | -
rxn32204_c: Deoxyadenosine Aminohydrolase | Deoxyadenosine + H2O + H+ <=> Deoxyinosine + NH3 | cytosol | 3.5.4.4 | mcu:HMPREF0573_11010 | -
rxn37546_c: Phosphoribosylaminoimidazole-Succinocarboxamide Synthetase | 5'-Phosphoribosyl-4-carboxy-5-aminoimidazole + ATP + L-Aspartate => ADP + Phosphate + 2 H+ + SAICAR | cytosol | 6.3.2.6 | air:NCTC12972_01658 or pra:PALO_01055 | -
rxn33568_c: GTP diphosphohydrolase (diphosphate-forming) | H2O + GTP => PPi + 2 H+ + GMP | cytosol | 3.6.1.19, 3.6.1.8 | gct:GC56T3_0826 or mcu:HMPREF0573_10088 | -
rxn32386_c: Diphosphate 5-Phospho-Alpha-D-Ribosyltransferase | Guanine + PRPP => PPi + H+ + GMP | cytosol | 2.4.2.22, 2.4.2.7, 2.4.2.8 | mcu:HMPREF0573_11741 or syf:Synpcc7942_2454 or mcu:HMPREF0573_10369 | -
rxn03039_c: 1-(5'-Phosphoribosyl)-5-Amino-4-Imidazolecarboxamide:Pyrophosphate Phosphoribosyltransferase | 5-Amino-4-imidazolecarboxyamide + PRPP => AICAR + PPi + H+ | cytosol | 2.4.2.7 | mcu:HMPREF0573_11741 or syf:Synpcc7942_2454 | -
rxn33193_c: Gtp Diphosphokinase | ATP + GTP <=> AMP + 2 H+ + Guanosine 5'-triphosphate,3'-diphosphate | cytosol | 2.7.6.5 | mcu:HMPREF0573_11740 | -
rxn33412_c: Guanosine-5'-Triphosphate,3'-Diphosphate Pyrophosphatase | Guanosine 5'-triphosphate,3'-diphosphate + H2O => Guanosine 3',5'-bis(diphosphate) + Phosphate + H+ | cytosol | 3.6.1.11, 3.6.1.40 | teh:GKE56_16120 or mcu:HMPREF0573_10926 | -
rxn33062_c: Guanosine-3',5'-bis(diphosphate) 3'-pyrophosphohydrolase | H2O + Guanosine 3',5'-bis(diphosphate) => PPi + GDP | cytosol | 3.1.7.2 | mcu:HMPREF0573_11740 | -
rxn38233_c: 3.6.4.9-RXN | H2O + ATP => ADP + Phosphate + H+ | cytosol | 3.6.1.15, 3.6.1.3, 3.6.1.5 | psl:Psta_3528 or mcu:HMPREF0573_10737 | -
rxn37674_c: ATP:carbamate phosphotransferase | ADP + 2 H+ + Carbamoylphosphate => ATP + CO2 + NH3 | cytosol | 2.7.2.2 | mcu:HMPREF0573_11901 | -
rxn05115_c: 5-carboxyamino-1-(5-phospho-D-ribosyl)imidazole carboxymutase | 5'-Phosphoribosyl-4-carboxy-5-aminoimidazole => 5-phosphoribosyl-5-carboxyaminoimidazole + H+ | cytosol | 5.4.99.18 | mcu:HMPREF0573_11037 | -
rxn35431_c: APS:ATP adenylyltransferase | ATP + APS => Sulfate + H+ + AppppA | cytosol | 2.7.7.53 | bcv:Bcav_1499 or mcu:HMPREF0573_11754 | -
rxn35438_c: Bis(5'-Nucleosyl)-Tetraphosphatase (Symmetrical) | AppppA + H2O <=> 2 ADP | cytosol | 3.6.1.41 | phn:PAEH1_06680 | -
rxn00133_c: P1,P4-Bis(5'-Adenosyl)-Tetraphosphate Adenylohydrolase | H2O + AppppA <=> ATP + AMP + H+ | cytosol | 3.6.1.17, 3.6.1.61 | tth:TT_C1859 or pyr:P186_0995 or rch:RUM_04020 | -
rxn35428_c: ADP:ATP adenylyltransferase | ATP + ADP => Phosphate + H+ + AppppA | cytosol | 2.7.7.53 | bcv:Bcav_1499 or mcu:HMPREF0573_11754 | -
rxn28100_c: Glutamine Ribosylpyrophosphate 5-Phosphate Amidotransferase | H2O + L-Glutamine + PRPP => PPi + L-Glutamate + H+ + 5-Phosphoribosylamine | cytosol | 2.4.2.14 | mcu:HMPREF0573_10916 | -
rxn27916_c: Phosphoribosylglycinamide Synthetase | 5-Phosphoribosylamine + ATP + Glycine => GAR + ADP + Phosphate + H+ | cytosol | 6.3.4.13 | mcu:HMPREF0573_10852 | -
rxn32969_c: Hypoxanthine Phosphoribosyltransferase | HYXN + PRPP => PPi + H+ + IMP | cytosol | 2.4.2.8 | mcu:HMPREF0573_10369 | -
rxn33365_c: Xmp:Pyrophosphate Phosphoribosyltransferase | XAN + PRPP => PPi + H+ + XMP | cytosol | 2.4.2.22, 2.4.2.8 | mcu:HMPREF0573_10369 | -